One subsystem of AGORA2 Helicobacter pylori CPY6261, a genome-scale metabolic model of Helicobacter pylori CPY6261, version 2.01: 8 reactions and 8 genes.
Reactions are grouped by the subsystem they have in other AGORA2 strains.

1. Ferrochelatase, Cytosol
   Fe2+ + Protoporphyrin → 2 proton + Protoheme  (cytoplasm)
   Genes: DV55_RS07075
   MetaNetX MNXR70157

2. glutamate-1-semialdehyde aminotransferase, EC 5.4.3.8
   L-Glutamate 1-semialdehyde ⇌ 5-Amino-4-oxopentanoate  (cytoplasm)
   Genes: DV55_RS05150
   MetaNetX MNXR2422

3. Porphobilinogen Synthase, EC 4.2.1.24
   2 5-Amino-4-oxopentanoate → 2 Water + proton + Porphobilinogen  (cytoplasm)
   Genes: DV55_RS04415
   Rhea 24067; KEGG R00036; MetaNetX MNXR103095

4. Hydroxymethylbilane Synthase, EC 2.5.1.61, 4.3.1.8
   Water + 4 Porphobilinogen → Hydroxymethylbilane + 4 Ammonium  (cytoplasm)
   Genes: DV55_RS04805
   Rhea 13188; KEGG R00084; MetaNetX MNXR100658

5. Uroporphyrinogen-Iii Synthase, EC 4.2.1.75
   Hydroxymethylbilane → Water + Uroporphyrinogen III  (cytoplasm)
   Genes: WP_001207022.1 or DV55_RS07830
   KEGG R03165; MetaNetX MNXR105139

6. Uroporphyrinogen Decarboxylase (Uroporphyrinogen Iii), EC 4.1.1.37
   4 proton + Uroporphyrinogen III → 4 Carbon dioxide + Coproporphyrinogen III  (cytoplasm)
   Genes: DV55_RS09130
   KEGG R03197; MetaNetX MNXR105140

7. Coproporphyrinogen Oxidase (O2 Required), EC 1.3.3.3
   Coproporphyrinogen III + 2 proton + O2 → 2 Carbon dioxide + 2 Water + Protoporphyrinogen IX  (cytoplasm)
   Genes: DV55_RS07840
   Rhea 18260; KEGG R03220; MetaNetX MNXR96880

8. uroporphyrinogen decarboxylase (uroporphyrinogen I), EC 4.1.1.37
   UroporphyrinogenI + 4 proton → 4 Carbon dioxide + Coproporphyrinogen I  (cytoplasm)
   Genes: DV55_RS09130
   MetaNetX MNXR5289

Subsystem: Heme synthesis